One subsystem of Generated from BioCyc Pathway/Genome Database (streppneumo/isp), a genome-scale metabolic model of an organism or community that the file does not name: 3 reactions.
The model file names no subsystems; reactions are grouped by the subsystem or pathway that their identifiers have in BiGG, VMH, KEGG or MetaCyc, so a group may be only a fragment of its pathway.

1. Uridine:orthophosphate ribosyltransferase
   phosphate: HO4P + uridine: C9H12N2O6 -> alpha-D-ribose-1-phosphate: C5H9O8P + uracil: C4H4N2O2  (CCO-CYTOSOL)

2. ATP:cytidine 5'-phosphotransferase
   cytidine: C9H13N3O5 + ATP: C10H12N5O13P3 -> H+: H + cytidine-5'-monophosphate: C9H12N3O8P + ADP: C10H12N5O10P2  (CCO-CYTOSOL)

3. guanosine:orthophosphate ribosyltransferase
   guanosine: C10H13N5O5 + phosphate: HO4P -> guanine: C5H5N5O + alpha-D-ribose-1-phosphate: C5H9O8P  (CCO-CYTOSOL)

Subsystem: nucleoside and nucleotide degradation (archaea)